One subsystem of Generated from the BioCyc Pathway/Genome Database Methylococcus capsulatus Bath (xinlia/BuildGEM), a genome-scale metabolic model of an organism or community that the file does not name: 8 reactions and 11 genes.
The model file names no subsystems; reactions are grouped by the subsystem or pathway that their identifiers have in BiGG, VMH, KEGG or MetaCyc, so a group may be only a fragment of its pathway.

reaction | equation | compartment | EC | gene rule | PMID
Carbamoyl-phosphate:L-aspartate carbamoyltransferase | L-aspartate + carbamoyl phosphate → H+ + N-carbamoyl-L-aspartate + phosphate | CCO-CYTOSOL | 2.1.3.2 | MCA2333 | -
(S)-Dihydroorotate amidohydrolase | H+ + N-carbamoyl-L-aspartate → (S)-dihydroorotate + H2O | CCO-CYTOSOL | 3.5.2.3 | MCA2332 or MCA2075 | -
ATP:D-ribose-5-phosphate pyrophosphotransferase | D-ribose 5-phosphate + ATP → H+ + 5-phospho-alpha-D-ribose 1-diphosphate + AMP | CCO-CYTOSOL | 2.7.6.1 | MCA1716 or MCA1056 | -
Orotidine-5'-phosphate:pyrophosphate phosphoribosyltransferase | 5-phospho-alpha-D-ribose 1-diphosphate + orotate → orotidine 5'-phosphate + diphosphate | CCO-CYTOSOL | 2.4.2.10 | MCA2740 | -
Orotidine-5'-phosphate carboxy-lyase | orotidine 5'-phosphate + H+ → UMP + CO2 | CCO-CYTOSOL | 4.1.1.23 | MCA1094 | -
ATP:nucleoside-phosphate phosphotransferase | ATP + UMP → ADP + UDP | CCO-CYTOSOL | 2.7.4.14, 2.7.4.22 | MCA1414 or MCA0569 | -
ATP:nucleoside-diphosphate phosphatransferase | ATP + UDP → ADP + UTP | CCO-CYTOSOL | 2.7.4.6 | MCA2886 | -
UTP:ammonia ligase(ADP-forming) | ATP + UTP + L-glutamine + H2O → 2 H+ + ADP + phosphate + CTP + L-glutamate | CCO-CYTOSOL | 6.3.4.2 | MCA2513 | -

Subsystem: superpathway of histidine, purine, and pyrimidine biosynthesis